Model Exported from COBRA Toolbox (emilpaulitz/PCM): Metabolism of xenobiotics by cytochrome P450
Organism: an organism or community that the file does not name
19 reactions and 5 genes.

1. (1R)-hydroxy-(2R)-glutathionyl-1,2-dihydronaphthalene glutathione-lyase (epoxide-forming), EC 2.5.1.18
   Glutathione + H+, proton + (1R,2S)-Naphthalene 1,2-oxide -> (1R)-Hydroxy-(2R)-glutathionyl-1,2-dihydronaphthalene  (chloroplast)
   Genes: TAV2_LOCUS14894
   Note: Imported from aragem model, gpr from Uniprot

2. (1R)-glutathionyl-(2R)-hydroxy-1,2-dihydronaphthalene glutathione-lyase (epoxide-forming), EC 2.5.1.18
   Glutathione + H+, proton + (1S,2R)-Naphthalene 1,2-oxide -> (1R)-Glutathionyl-(2R)-hydroxy-1,2-dihydronaphthalene  (chloroplast)
   Genes: TAV2_LOCUS14894
   Note: Imported from aragem model, gpr from Uniprot

3. (1S)-hydroxy-(2S)-glutathionyl-1,2-dihydronaphthalene glutathione-lyase (epoxide-forming), EC 2.5.1.18
   Glutathione + H+, proton + (1S,2R)-Naphthalene 1,2-oxide -> (1S)-Hydroxy-(2S)-glutathionyl-1,2-dihydronaphthalene  (chloroplast)
   Genes: TAV2_LOCUS14894
   Note: Imported from aragem model, gpr from Uniprot

4. 1-nitro-7-hydroxy-8-glutathionyl-7,8-dihydronaphthalene glutathione-lyase (epoxide-forming), EC 2.5.1.18
   Glutathione + H+, proton + 1-Nitronaphthalene-7,8-oxide -> 1-Nitro-7-hydroxy-8-glutathionyl-7,8-dihydronaphthalene  (chloroplast)
   Genes: TAV2_LOCUS14894
   Note: Imported from aragem model, gpr from Uniprot

5. 1-nitro-7-glutathionyl-8-hydroxy-7,8-dihydronaphthalene glutathione-lyase (epoxide-forming), EC 2.5.1.18
   Glutathione + H+, proton + 1-Nitronaphthalene-7,8-oxide -> 1-Nitro-7-glutathionyl-8-hydroxy-7,8-dihydronaphthalene  (chloroplast)
   Genes: TAV2_LOCUS14894
   Note: Imported from aragem model, gpr from Uniprot

6. 1-nitro-5-hydroxy-6-glutathionyl-5,6-dihydronaphthalene glutathione-lyase (epoxide-forming), EC 2.5.1.18
   Glutathione + H+, proton + 1-Nitronaphthalene-5,6-oxide -> 1-Nitro-5-hydroxy-6-glutathionyl-5,6-dihydronaphthalene  (chloroplast)
   Genes: TAV2_LOCUS14894
   Note: Imported from aragem model, gpr from Uniprot

7. 1-nitro-5-glutathionyl-6-hydroxy-5,6-dihydronaphthalene glutathione-lyase (epoxide-forming), EC 2.5.1.18
   Glutathione + H+, proton + 1-Nitronaphthalene-5,6-oxide -> 1-Nitro-5-glutathionyl-6-hydroxy-5,6-dihydronaphthalene  (chloroplast)
   Genes: TAV2_LOCUS14894
   Note: Imported from aragem model, gpr from Uniprot

8. 3,4-dihydro-3-hydroxy-4-S-glutathionyl bromobenzene glutathione-lyase (epoxide-forming), EC 2.5.1.18
   Glutathione + H+, proton + Bromobenzene-3,4-oxide -> 3,4-Dihydro-3-hydroxy-4-S-glutathionyl bromobenzene  (chloroplast)
   Genes: TAV2_LOCUS14894
   Note: Imported from aragem model, gpr from Uniprot

9. 2,3-dihydro-2-S-glutathionyl-3-hydroxy bromobenzene glutathione-lyase (epoxide-forming), EC 2.5.1.18
   Glutathione + H+, proton + Bromobenzene-2,3-oxide -> 2,3-Dihydro-2-S-glutathionyl-3-hydroxy bromobenzene  (chloroplast)
   Genes: TAV2_LOCUS14894
   Note: Imported from aragem model, gpr from Uniprot

10. 4,5-dihydro-4-hydroxy-5-S-glutathionyl-benzo[a]pyrene glutathione-lyase (epoxide-forming), EC 2.5.1.18
   Glutathione + H+, proton + Benzo[a]pyrene-4,5-oxide -> 4,5-Dihydro-4-hydroxy-5-S-glutathionyl-benzo[a]pyrene  (chloroplast)
   Genes: TAV2_LOCUS14894
   Note: Imported from aragem model, gpr from Uniprot

11. S-(2,2-dichloro-1-hydroxy)ethyl-glutathione 2,2-dichloroacetaldehyde-lyase (glutathione-forming), EC 2.5.1.18
   Glutathione + H+, proton + 2,2-Dichloroacetaldehyde -> S-(2,2-Dichloro-1-hydroxy)ethyl glutathione  (chloroplast)
   Genes: TAV2_LOCUS14894
   Note: Imported from aragem model, gpr from Uniprot

12. 1,1-dichloroethylene-epoxide:glutathione S-(chloroepoxyethyl)transferase [2-(S-glutathionyl)acetyl-chloride-forming], EC 2.5.1.18
   Glutathione + H+, proton + 1,1-Dichloroethylene epoxide -> 2-(S-Glutathionyl)acetyl chloride + Hydrochloric acid  (chloroplast)
   Genes: TAV2_LOCUS14894
   Note: Imported from aragem model, gpr from Uniprot

13. 2-(S-glutathionyl)acetyl-chloride:glutathione 2-(S-glutathionyl)acetyltransferase, EC 2.5.1.18
   Glutathione + H+, proton + 2-(S-Glutathionyl)acetyl chloride -> Hydrochloric acid + 2-(S-Glutathionyl)acetyl glutathione  (chloroplast)
   Genes: TAV2_LOCUS14894
   Note: Imported from aragem model, gpr from Uniprot

14. chloroacetyl-chloride:glutathione S-chloroacetyltransferase, EC 2.5.1.18
   Glutathione + H+, proton + Chloroacetyl chloride -> Hydrochloric acid + S-(2-Chloroacetyl)glutathione  (chloroplast)
   Genes: TAV2_LOCUS14894
   Note: Imported from aragem model, gpr from Uniprot

15. trichloroethene:glutathione S-(1,2-dichlorovinyl)transferase, EC 2.5.1.18
   Glutathione + H+, proton + Trichloroethene -> Hydrochloric acid + S-(1,2-Dichlorovinyl)glutathione  (chloroplast)
   Genes: TAV2_LOCUS14894
   Note: Imported from aragem model, gpr from Uniprot

16. 1,2-dibromoethane:glutathione ethylenetransferase (episulfonium-forming), EC 2.5.1.18
   Glutathione + H+, proton + 1,2-Dibromoethane -> Glutathione episulfonium ion + 2 Hydrobromic acid  (chloroplast)
   Genes: TAV2_LOCUS14894
   Note: Imported from aragem model, gpr from Uniprot

17. glutathione-S-transferase, EC 2.5.1.18
   Glutathione + H+, proton + Aflatoxin B1-exo-8,9-epoxide -> Aflatoxin B1exo-8,9-epoxide-GSH  (chloroplast)
   Genes: TAV2_LOCUS14894
   Note: Imported from aragem model, gpr from Uniprot

18. 1,2-dibromoethane,NADPH:oxygen oxidoreductase (RH-hydroxylating or -epoxidizing), EC 1.14.14.-
   Nicotinamide adenine dinucleotide phosphate - reduced + O2, oxygen + H+, proton + 1,2-Dibromoethane -> H2O, water + Nicotinamide adenine dinucleotide phosphate + Hydrobromic acid + 2-Bromoacetaldehyde  (chloroplast)
   Genes: lcl_OU466858.1_prot_CAH2044446.1_770 or lcl_OU466858.1_prot_CAH2044904.1_1082 or lcl_OU466860.2_prot_CAH2060819.1_2145 or lcl_OU466861.1_prot_CAH2064252.1_811
   Note: Imported from aragem model, gpr from Uniprot

19. 2-bromoacetaldehyde:glutathione S-(formylmethyl)transferase, EC 2.5.1.18
   Glutathione + H+, proton + 2-Bromoacetaldehyde -> Hydrobromic acid + S-(Formylmethyl)glutathione  (chloroplast)
   Genes: TAV2_LOCUS14894
   Note: Imported from aragem model, gpr from Uniprot

Genes: TAV2_LOCUS14894, lcl_OU466858.1_prot_CAH2044446.1_770, lcl_OU466858.1_prot_CAH2044904.1_1082, lcl_OU466860.2_prot_CAH2060819.1_2145, lcl_OU466861.1_prot_CAH2064252.1_811